One subsystem of AGORA 1.03 Acidaminococcus fermentans DSM 20731, a genome-scale metabolic model of Acidaminococcus fermentans DSM 20731: 4 reactions and 5 genes.

1. Oxaloacetate Decarboxylase, EC 1.1.1.38, 1.1.1.40, 4.1.1.3
   H+ + Oxaloacetate => CO2 + pyruvate  (cytosol)
   Genes: g.2555.peg.246 or g.2555.peg.704

2. ATP:(R)-Glycerate 3-Phosphotransferase Ec:2.7.1.31
   ATP + D-glycerate => 3-Phospho-D-glycerate + ADP + H+  (cytosol)
   Genes: g.2555.peg.620 or g.2555.peg.1394

3. Isocitrate:NADP+ Oxidoreductase (Decarboxylating) Ec:1.1.1.42
   Isocitrate + NADP+ <=> oxalatosuccinate(3-) + H+ + NADPH  (cytosol)
   Genes: g.2555.peg.1324

4. Oxalosuccinate:NADP+ Oxidoreductase (Decarboxylating) Ec:1.1.1.42
   oxalatosuccinate(3-) + H+ => 2-Oxoglutarate + CO2  (cytosol)
   Genes: g.2555.peg.1324

Subsystem: Unassigned